filtered-Reactions.tbl (DriesClose/Validation-PaRMMoSaHN): glycogen degradation I
Organism: an organism or community that the file does not name
24 reactions and 6 genes.

1. sucrose glucohydrolase, EC 3.2.1.20
   H2O + Sucrose => D-Glucose + D-Fructose  (cytosol)
   Genes: NOEMGP_12705

2. ATP:D-glucose 6-phosphotransferase, EC 2.7.1.1, 2.7.1.2
   D-Glucose + ATP => H+ + ADP + D-glucose-6-phosphate  (cytosol)
   Genes: NOEMGP_13210

3. alpha-D-Glucose 1-phosphate 1,6-phosphomutase, EC 5.4.2.2, 2.7.5.1
   Glucose-1-phosphate <=> D-glucose-6-phosphate  (cytosol)
   Genes: NOEMGP_10765

4. Amylomaltase (maltotriose), EC 2.4.1.25, 2.4.1.3
   Maltose + Amylotriose <=> D-Glucose + Maltotetraose  (cytosol)
   Genes: NOEMGP_15695

5. Amylomaltase (maltotetraose), EC 2.4.1.25, 2.4.1.3
   Maltose + Maltotetraose <=> D-Glucose + Maltopentaose  (cytosol)
   Genes: NOEMGP_15695

6. Amylomaltase (maltopentaose), EC 2.4.1.25, 2.4.1.3
   Maltose + Maltopentaose <=> D-Glucose + Maltohexaose  (cytosol)
   Genes: NOEMGP_15695

7. Amylomaltase (maltohexaose), EC 2.4.1.25, 2.4.1.3
   Maltose + Maltohexaose <=> D-Glucose + Maltoheptaose  (cytosol)
   Genes: NOEMGP_15695

8. D-Ribose 1,5-phosphomutase, EC 5.4.2.7, 2.7.5.6
   Ribose 1-phosphate <=> ribose-5-phosphate  (cytosol)
   Genes: NOEMGP_05600 or NOEMGP_10765

9. alpha-D-Hexose 1-phosphate 1,6-phosphomutase, EC 5.4.2.2, 2.7.5.1
   alpha-D-Hexose 1-phosphate <=> alpha-D-Hexose 6-phosphate  (cytosol)
   Genes: NOEMGP_10765

10. Maltodextrin glucosidase (maltotriose), EC 3.2.1.20
   H2O + Amylotriose => Maltose + D-Glucose  (cytosol)
   Genes: NOEMGP_12705

11. maltose glucohydrolase, EC 3.2.1.20
   H2O + Maltose => 2 D-Glucose  (cytosol)
   Genes: NOEMGP_12705

12. 1,4-alpha-D-Glucan:orthophosphate alpha-D-glucosyltransferase, EC 2.4.1.1
   Phosphate + Starch => Glucose-1-phosphate + Amylose  (cytosol)
   Genes: NOEMGP_04410

13. glycogen phosphorylase, EC 2.4.1.1
   Phosphate + branching glycogen <=> Glucose-1-phosphate + glycogen(n-1)branch  (cytosol)
   Genes: NOEMGP_04410

14. alpha-D-glucose 1,6-phosphomutase, EC 5.4.2.2, 2.7.5.1
   Glucose-1-phosphate <=> beta-D-Glucose 6-phosphate  (cytosol)
   Genes: NOEMGP_10765

15. Maltodextrin glucosidase (dextrin), EC 3.2.1.20
   5 H2O + Dextrin => 6 D-Glucose  (cytosol)
   Genes: NOEMGP_12705

16. maltose glucohydrolase, EC 3.2.1.20
   H2O + alpha-Maltose => 2 ALPHA-D-GLUCOSE  (cytosol)
   Genes: NOEMGP_12705

17. ATP:alpha-D-glucose 6-phosphotransferase, EC 2.7.1.1, 2.7.1.2
   ATP + ALPHA-D-GLUCOSE => H+ + ADP + 6-O-phosphonato-alpha-D-glucopyranose  (cytosol)
   Genes: NOEMGP_13210

18. maltose glucohydrolase, EC 3.2.1.20
   H2O + beta-Maltose => 2 ALPHA-D-GLUCOSE  (cytosol)
   Genes: NOEMGP_12705

19. sucrose glucohydrolase, EC 3.2.1.20
   H2O + Sucrose => D-Fructose + beta-D-Glucose  (cytosol)
   Genes: NOEMGP_12705

20. ATP:beta-D-glucose 6-phosphotransferase, EC 2.7.1.1, 2.7.1.2
   ATP + beta-D-Glucose => H+ + ADP + beta-D-Glucose 6-phosphate  (cytosol)
   Genes: NOEMGP_13210

21. sucrose glucohydrolase, EC 3.2.1.20
   H2O + Sucrose => D-Fructose + ALPHA-D-GLUCOSE  (cytosol)
   Genes: NOEMGP_12705

22. D-Ribose 1,5-phosphomutase, EC 5.4.2.7, 2.7.5.6
   Ribose 1-phosphate <=> alpha-D-Ribose 5-phosphate  (cytosol)
   Genes: NOEMGP_05600 or NOEMGP_10765

23. R06185, EC 2.4.1.1
   Phosphate + Dextrin => Glucose-1-phosphate + Amylose  (cytosol)
   Genes: NOEMGP_04410

24. maltodextrin glucosidase, EC 3.2.1.20
   3 H2O + Maltodextrin => 4 D-Glucose  (cytosol)
   Genes: NOEMGP_12705